One subsystem of Supplementary_file_1_iZM516 (AaroncrowAries/etiZM564), a genome-scale metabolic model of Zymomonas mobilis subsp. mobilis ZM4 = ATCC 31821: 14 reactions and 8 genes.
The model file names no subsystems; reactions are grouped by the subsystem or pathway that their identifiers have in BiGG, VMH, KEGG or MetaCyc, so a group may be only a fragment of its pathway.

1. acetyl CoA 2 oxoglutarate C acetyltransferase thioester hydrolysing carboxymethyl forming, EC 2.3.3.14
   H2O + Acetyl-CoA + 2-Oxoglutarate -> CoA + H+ + Homocitrate  (cytosol)
   Genes: nifV [ZMO1_ZMO1835]
   Rhea 12932; KEGG R00271

2. N6-Acetyl-LL-2,6-diaminoheptanedioate amidohydrolase, EC 3.5.1.47
   H2O + N-acetyl-LL-2,6-diaminopimelate -> ac_c + LL-2,6-Diaminopimelate  (cytosol)
   Rhea 20406; KEGG R02733

3. LL-2,6-Diaminoheptanedioate 2-epimerase, EC 5.1.1.7
   LL-2,6-Diaminopimelate <-> meso-2,6-Diaminopimelate  (cytosol)
   Genes: dapF [ZMO1_ZMO1072]
   Rhea 15396; KEGG R02735

4. meso 2 6 diaminoheptanedioate carboxy lyase L lysine forming, EC 4.1.1.20
   H+ + meso-2,6-Diaminopimelate -> CO2 + L-Lysine  (cytosol)
   Genes: lysA2 [ZMO1_ZMO1768]
   Rhea 15102; KEGG R00451

5. UDP N acetylmuramoyl L alanyl D glutamate L meso 2 6 diaminoheptanedioate gamma ligase ADP forming, EC 6.3.2.13
   ATP + meso-2,6-Diaminopimelate + UDP-N-acetylmuramoyl-L-alanyl-D-glutamate -> ADP + Phosphate + H+ + UDP-N-acetylmuramoyl-L-alanyl-D-gamma-glutamyl-meso-2-6-diaminopimelate  (cytosol)
   Genes: murE [ZMO1_ZMO0826]
   Rhea 23677; KEGG R02788

6. UDP N acetylmuramoyl L alanyl D glutamyl meso 2 6 diaminoheptanedioate D alanyl D alanine ligaseADP forming, EC 6.3.2.10
   ATP + Ala-Ala + UDP-N-acetylmuramoyl-L-alanyl-D-gamma-glutamyl-meso-2-6-diaminopimelate -> ADP + Phosphate + H+ + UDP-N-acetylmuramoyl-L-alanyl-D-glutamyl-6-carboxy-L-lysyl-D-alanyl- D-alanine  (cytosol)
   Genes: murF [ZMO1_ZMO0827]
   Rhea 28375; KEGG R04617

7. N-Succinyl-LL-2,6-diaminoheptanedioate amidohydrolase, EC 3.5.1.18
   H2O + N-Succinyl-L-2,6-diaminopimelate -> Succinate + LL-2,6-Diaminopimelate  (cytosol)
   Genes: dapE [ZMO1_ZMO1632]
   Rhea 22608; KEGG R02734

8. rxn03012, EC 3.5.99.-
   L-2-Amino-6-oxopimelate -> H2O + H+ + tetrahydrodipicolinate  (cytosol)
   Rhea 24797; KEGG R04336

9. 2,3,4,5-Tetrahydrodipicolinate:NAD+ oxidoreductase, EC 1.3.1.26
   NAD + tetrahydrodipicolinate <-> NADH + H+ + Dihydrodipicolinate  (cytosol)
   KEGG R04198

10. Acetyl-CoA:L-2,3,4,5-tetrahydrodipicolinate N2-acetyltransferase, EC 2.3.1.89
   H2O + Acetyl-CoA + tetrahydrodipicolinate -> CoA + L-2-Acetamido-6-oxopimelate  (cytosol)
   Rhea 13086; KEGG R04364

11. Succinyl CoA 2 3 4 5 tetrahydropyridine 2 6 dicarboxylate N succinyltransferase, EC 2.3.1.117
   H2O + Succinyl-CoA + tetrahydrodipicolinate -> CoA + N-Succinyl-L-2-amino-6-oxopimelate  (cytosol)
   Genes: dapD [ZMO1_ZMO0431]
   Rhea 17325; KEGG R04365

12. N-Succinyl-L-2,6-diaminoheptanedioate:2-ocoglytarate, EC 2.6.1.17
   2-Oxoglutarate + N-Succinyl-L-2,6-diaminopimelate <-> L-Glutamate + N-Succinyl-L-2-amino-6-oxopimelate  (cytosol)
   Rhea 11963; KEGG R04475

13. 2,3,4,5-tetrahydrodipicolinate:NAD+ 4-oxidoreductase, EC 1.17.1.8
   H2O + NAD + tetrahydrodipicolinate -> NADH + H+ + (2S,4S)-4-Hydroxy-2,3,4,5-tetrahydrodipicolinate  (cytosol)
   Genes: dapB [ZMO1_ZMO0707]
   KEGG R04198

14. 2,3,4,5-tetrahydrodipicolinate:NADP+ 4-oxidoreductase
   H2O + NADP + tetrahydrodipicolinate -> NADPH + H+ + (2S,4S)-4-Hydroxy-2,3,4,5-tetrahydrodipicolinate  (cytosol)
   Genes: dapB [ZMO1_ZMO0707]
   KEGG R04199

Genes: nifV, lysA2, dapE, dapF, murE, dapD, murF, dapB

Subsystem: Lysine biosynthesis